Valine, leucine and isoleucine biosynthesis in Arabidopsis thaliana
Subsystem of Model Exported from COBRA Toolbox (LucianaMartins26/DielModels), a genome-scale metabolic model of Arabidopsis thaliana. It holds 18 reactions and 29 genes.

- ATP_c + L-Leucine + tRNA(Leu)_c -> AMP_c + L-Leucyl-tRNA(Leu)_c + Pyrophosphate_c in the unknownCompartment3. tRNA synthetase class I (I, L, M and V) family protein (EC 6.1.1.4), encoded by EMB2369.
- ATP_c + L-Valine + tRNA(Val)_c -> AMP_c + L-Valyl-tRNA(Val)_c + Pyrophosphate_c in the unknownCompartment3. valyl-tRNA synthetase / valine--tRNA ligase (VALRS) (EC 6.1.1.9), encoded by TWN2 or DHAR3.
- (2R,3S)-3-Isopropylmalate + NAD+ <-> (2S)-2-Isopropyl-3-oxosuccinate + H+_c + NADH in the unknownCompartment3. 3-isopropylmalate dehydrogenase, chloroplast, putative (EC 1.1.1.85), encoded by IMD3 or IMD2.
- (R)-2,3-Dihydroxy-3-methylpentanoate + NADP+ <-> (R)-3-Hydroxy-3-methyl-2-oxopentanoate + H+_c + NADPH in the unknownCompartment3. ketol-acid reductoisomerase (EC 1.1.1.86), encoded by AT3G58610.
- 2-Oxobutanoate + CO2_c + H+_c + NADH <-> D-erythro-3-Methylmalate + NAD+ in the unknownCompartment3. 3-isopropylmalate dehydrogenase, chloroplast, putative (EC 1.1.1.85), encoded by IMD3.
- (S)-2-Aceto-2-hydroxybutanoate <-> (R)-3-Hydroxy-3-methyl-2-oxopentanoate in the unknownCompartment3. ketol-acid reductoisomerase (EC 5.4.99.3), no gene assigned.
- (R)-2,3-Dihydroxy-3-methylbutanoate + NADP+ <-> 3-Hydroxy-3-methyl-2-oxobutanoic acid + NADPH in the unknownCompartment3. ketol-acid reductoisomerase (EC 1.1.1.86), encoded by AT3G58610.
- (S)-2-Acetolactate <-> 3-Hydroxy-3-methyl-2-oxobutanoic acid in the unknownCompartment3. ketol-acid reductoisomerase (EC 5.4.99.3), no gene assigned.
- (R)-2,3-Dihydroxy-3-methylbutanoate -> 3-Methyl-2-oxobutanoic acid + H2O_c in the unknownCompartment3. dehydratase family (EC 4.2.1.9), encoded by AT3G23940.
- 3-Methyl-2-oxobutanoic acid + Acetyl-CoA + H2O_c -> (2S)-2-Isopropylmalate + CoA_c in the unknownCompartment3. 2-isopropylmalate synthase, putative (EC 2.3.3.13), encoded by MAML-4 or IMS1 or MAM1 or IMS2.
- 2-Oxoglutarate_c + L-Valine <-> 3-Methyl-2-oxobutanoic acid + L-Glutamate_c in the unknownCompartment3. branched-chain amino acid aminotransferase 1 / branched-chain amino acid transaminase 1 (BCAT1) (EC 2.6.1.6), no gene assigned.
- 2-Oxoglutarate_c + L-Leucine <-> 4-Methyl-2-oxopentanoate + L-Glutamate_c in the unknownCompartment3. branched-chain amino acid aminotransferase 1 / branched-chain amino acid transaminase 1 (BCAT1) (EC 2.6.1.6, 2.6.1.67), no gene assigned.
- (S)-3-Methyl-2-oxopentanoic acid + L-Glutamate_c -> 2-Oxoglutarate_c + L-Isoleucine in the unknownCompartment3. branched-chain amino acid aminotransferase 1 / branched-chain amino acid transaminase 1 (BCAT1) (EC 2.6.1.42), encoded by BCAT-2 or BCAT7 or AT1G50110 or BCAT4 or BCAT3 or ADCL.
- ATP_c + L-Isoleucine + tRNA(Ile)_c -> AMP_c + L-Isoleucyl-tRNA(Ile)_c + Pyrophosphate_c in the unknownCompartment3. isoleucyl-tRNA synthetase, putative / isoleucine--tRNA ligase, putative (EC 6.1.1.5), encoded by AT4G10320.
- (R)-2,3-Dihydroxy-3-methylpentanoate -> (S)-3-Methyl-2-oxopentanoic acid + H2O_c in the unknownCompartment3. dehydratase family (EC 4.2.1.9), encoded by AT3G23940.
- Pyruvate_c + Thiamin diphosphate_c -> 2-(alpha-Hydroxyethyl)thiamine diphosphate + CO2_c in the unknownCompartment3. pyruvate dehydrogenase E1 component alpha subunit, chloroplast (EC 1.2.4.1, 2.2.1.6, 4.1.1.1), encoded by PDH-E1 ALPHA or IAR4 or PDH-E1 BETA or E1 ALPHA or AT2G34590 or CSR1 or AT4G33070 or AT5G01320 or PDC3 or MAB1 or PDC2.
- 2-(alpha-Hydroxyethyl)thiamine diphosphate + Pyruvate_c -> (S)-2-Acetolactate + Thiamin diphosphate_c in the unknownCompartment3. acetolactate synthase, chloroplast / acetohydroxy-acid synthase (ALS) (EC 2.2.1.6), encoded by CSR1.
- 2-(alpha-Hydroxyethyl)thiamine diphosphate + 2-Oxobutanoate -> (S)-2-Aceto-2-hydroxybutanoate + Thiamin diphosphate_c in the unknownCompartment3. acetolactate synthase, chloroplast / acetohydroxy-acid synthase (ALS) (EC 2.2.1.6), encoded by CSR1.

Genes: PDH-E1 ALPHA, IAR4, PDH-E1 BETA, E1 ALPHA, AT2G34590, CSR1, AT4G33070, AT5G01320, PDC3, MAB1, PDC2, MAML-4, IMS1, MAM1, IMS2, BCAT-2, BCAT7, AT1G50110, BCAT4, BCAT3, ADCL, AT4G10320, EMB2369, TWN2, DHAR3, IMD3, IMD2, AT3G58610, AT3G23940